One subsystem of GCF_020709285.1 (pascalaldo/bigg_models_data), a genome-scale metabolic model of an organism or community that the file does not name: 10 reactions and 7 genes.
The model file names no subsystems; reactions are grouped by the subsystem or pathway that their identifiers have in BiGG, VMH, KEGG or MetaCyc, so a group may be only a fragment of its pathway.

reaction | equation | compartment | EC | gene rule | PMID
CELBt2 | Cellobiose [extracellular space] + H+ [extracellular space] → Cellobiose [cytosol] + H+ [cytosol] | several | - | CLOINNGCF_020709285_03695 | -
Chorismate transport inout via proton symport | Chorismate [extracellular space] + H+ [extracellular space] → Chorismate [cytosol] + H+ [cytosol] | several | - | - | -
GALt2_3 | Beta D-Galactose [extracellular space] + H+ [extracellular space] → Beta D-Galactose [cytosol] + H+ [cytosol] | several | - | CLOINNGCF_020709285_03695 | -
GLCAt2 | Alpha D-glucose [extracellular space] + H+ [extracellular space] → Alpha D-glucose [cytosol] + H+ [cytosol] | several | - | CLOINNGCF_020709285_03695 | -
MALt3r | H+ [extracellular space] + L-Malate [cytosol] → H+ [cytosol] + L-Malate [extracellular space] | several | - | CLOINNGCF_020709285_00040 or CLOINNGCF_020709285_13465 | -
NAt6 | H+ [extracellular space] + Sodium [extracellular space] → H+ [cytosol] + Sodium [cytosol] | several | - | CLOINNGCF_020709285_00205 | -
D sorbitol transport in via proton symport | H+ [extracellular space] + D-Sorbitol [extracellular space] → H+ [cytosol] + D-Sorbitol [cytosol] | several | - | CLOINNGCF_020709285_03695 | -
XANt3 | Uracil [extracellular space] + Xanthine [extracellular space] → Uracil [cytosol] + Xanthine [cytosol] | several | - | CLOINNGCF_020709285_02255 | -
Major Facilitator(MFS) TCDB:2.A.18.6.3 | L-Aspartate [extracellular space] + Sodium [extracellular space] → L-Aspartate [cytosol] + Sodium [cytosol] | several | - | CLOINNGCF_020709285_20490 | -
Major Facilitator(MFS) TCDB:2.A.1.14.6 | Sodium [extracellular space] + Phosphate [extracellular space] → Sodium [cytosol] + Phosphate [cytosol] | several | - | CLOINNGCF_020709285_19125 | -

Genes: CLOINNGCF_020709285_03695, CLOINNGCF_020709285_00040, CLOINNGCF_020709285_13465, CLOINNGCF_020709285_00205, CLOINNGCF_020709285_02255, CLOINNGCF_020709285_20490, CLOINNGCF_020709285_19125

Subsystem: Secondary transporters